# Cardiolipin Biosynthesis CL(15:0/15:0/16:0/22:1(9Z)) (SMP0010554, PW011412)

Organism: Saccharomyces cerevisiae
Category: Metabolite Pathway / Metabolic

## Summary
The biosynthesis of cardiolipin (CL) begins in the endoplasmic reticulum. Glycerone phosphate interacts with an NADPH resulting in the release of NADP and glycerol 3-phosphate. Glycerol 3-phosphate reacts with glycerol-3-phosphate O-acyltransferase resulting in the release of 1-acyl-sn-glycerol 3-phosphate (lysophosphatidic acid or LysoPA). The resulting compound reacts with an acyl-CoA via lysophosphatidate acyltransferase, resulting in the release of a phosphatidic acid (PA or 1,2-diacyl-sn-glycerol 3-phosphate). Phosphatidic acid is transported to the mitochondrial outer membrane. Once in, it gets transported into the mitochondrial inner membrane. The phosphatidic acid reacts with cytidine triphosphate through a phosphatidate cytidyltransferase resulting in the release of a CDP-diacylglycerol (CDP-DG). The resulting compound reacts with a glycerol 3-phosphate through a CDP-diacylglycerol-glycerol-3-phosphate 3-phosphatidyltransferase resulting in the release of cytidine monophosphate and phosphatidylglycerophosphate (PGP). PGP reacts with phosphatidylglycerophosphatase GEP4 resulting in the release of phosphatidylglycerol (PG). PG reacts with a CDP-DG through a cardiolipin synthase resulting in the release of CL and cytidine monophosphate. Cardiolipin remodelling begins with the removal of an acyl chain to form 1-monolysocardiolipin (1-MLCL) via the lipase Cld1p. This is followed by the enzyme Taz1p transferring an acyl chain from a phospholipid (e.g. phosphatidylcholine) to reform cardiolipin.

## Reactions
1. Hydrogen Ion + Glycerone phosphate + NADPH => NADP + Glycerol 3-phosphate
2. (2E)-Hexadecenoyl-CoA + Glycerol 3-phosphate => Coenzyme A + 1-palmitoylglycerol 3-phosphate; catalyst: Glycerol-3-phosphate O-acyltransferase (GPT2, SCT1)
3. Palmityl-CoA + 1-palmitoylglycerol 3-phosphate => Coenzyme A + PA(15:0/15:0); catalyst: oleoyl-CoA: lysophosphatidate acyltransferase (LOA1, ALE1, TGL4, SLC1, TGL5)
4. Transport: PA(15:0/15:0) [Mitochondrial Outer Membrane] => PA(15:0/15:0) [Inner Membrane]; transporter: Ups1/Mdm35p heterodimer (UPS1, MDM35)
5. Transport: PA(15:0/15:0) [Endoplasmic Reticulum] => PA(15:0/15:0) [Mitochondrial Outer Membrane]; transporter: ERMES COMPLEX (MMM1, MDM12, MDM10, MDM34)
6. Cytidine triphosphate + Hydrogen Ion + PA(15:0/15:0) => CDP-DG(15:0/15:0) + Pyrophosphate; catalyst: Phosphatidate cytidylyltransferase (CDS1, TAM41); EC 2.7.7.41
7. CDP-DG(15:0/15:0) + Glycerol 3-phosphate => Cytidine monophosphate + PGP(15:0/15:0) + Hydrogen Ion; catalyst: CDP-diacylglycerol--glycerol-3-phosphate 3-phosphatidyltransferase (PGS1); EC 2.7.8.5
8. Water + PGP(15:0/15:0) => PG(15:0/15:0) + Phosphate; catalyst: Phosphatidylglycerophosphatase GEP4, mitochondrial (GEP4); EC 3.1.3.27
9. CDP-DG(16:0/22:1(9Z)) + PG(15:0/15:0) => Cytidine monophosphate + Hydrogen Ion + CL(15:0/15:0/16:0/22:1(9Z)); catalyst: Cardiolipin synthase (CMP-forming) (CRD1); EC 2.7.8.41
10. CL(15:0/15:0/16:0/22:1(9Z)) => CL(15:0/15:0/16:0/22:1(9Z)) (the change is not specified)
11. CL(15:0/15:0/16:0/22:1(9Z)) => 1-MLCL(0:0/15:0/15:0/16:0); catalyst: lipase Cldp1 (CENPK1137D_3078)
12. 1-MLCL(0:0/15:0/15:0/16:0) => 2-MLCL(15:0/15:0/16:0/0:0)
13. 2-MLCL(15:0/15:0/16:0/0:0) => 2-MLCL(15:0/15:0/16:0/0:0) (the change is not specified)
14. 2-MLCL(15:0/15:0/16:0/0:0) => CL(15:0/15:0/16:0/22:1(9Z)); catalyst: transacylase Taz1p (CENPK1137D_1833)

## Proteins
Glycerol-3-phosphate O-acyltransferase 2 (GPT2, P36148); Glycerol-3-phosphate O-acyltransferase 1 (SCT1, P32784); acyl-CoA:lyso-phospholipid acyltransferase (ALE1, Q08548); Probable 1-acyl-sn-glycerol-3-phosphate acyltransferase (SLC1, P33333); Lipase 4 (TGL4, P36165); Lysophosphatidic acid:oleoyl-CoA acyltransferase 1 (LOA1, Q06508); Lipase 5 (TGL5, Q12043); CDP-diacylglycerol--glycerol-3-phosphate 3-phosphatidyltransferase (PGS1, P25578); Phosphatidate cytidylyltransferase, mitochondrial (TAM41, P53230); Phosphatidylglycerophosphatase GEP4, mitochondrial (GEP4, P38812); Protein UPS1, mitochondrial (UPS1, Q05776); Mitochondrial distribution and morphology protein 34 (MDM34, P53083); Phosphatidate cytidylyltransferase (CDS1, P38221); Mitochondrial distribution and morphology protein 35 (MDM35, O60200); Maintenance of mitochondrial morphology protein 1 (MMM1, P41800); Mitochondrial distribution and morphology protein 10 (MDM10, P18409); Mitochondrial distribution and morphology protein 12 (MDM12, Q92328); Cardiolipin synthase (CMP-forming) (CRD1, Q07560); lipase Cldp1 (CENPK1137D_3078, N1P9W4); transacylase Taz1p (CENPK1137D_1833, N1NWI7)

## Metabolites
(2E)-Hexadecenoyl-CoA; 1-MLCL(0:0/15:0/15:0/16:0); 1-palmitoylglycerol 3-phosphate; 2-MLCL(15:0/15:0/16:0/0:0); CDP-DG(15:0/15:0); CDP-DG(16:0/22:1(9Z)); CL(15:0/15:0/16:0/22:1(9Z)); Coenzyme A; Cytidine monophosphate; Cytidine triphosphate; Glycerol 3-phosphate; Glycerone phosphate; Hydrogen Ion; NADP; NADPH; PA(15:0/15:0); PG(15:0/15:0); PGP(15:0/15:0); Palmityl-CoA; Phosphate; Pyrophosphate; Water

## References
PMID 8196651, PMID 7961476, PMID 15210723, PMID 7476212, PMID 8789261, PMID 9169874, PMID 11544256, PMID 8196765, PMID 24374639, PMID 7608137, PMID 1332308, PMID 8972579, PMID 8203164